Exchange and demand reactions in Streptococcus sp. HSISS2
Subsystem of 1316411.3 (emmamglass/Bacterial_Pathogens_GENRE_Database), a genome-scale metabolic model of Streptococcus sp. HSISS2. It holds 41 reactions.

Boundary reactions, extracellular, both ways: K+; Mg; L-Histidine; Co3+; Glycerophosphoglycerol; Dethiobiotin; Squalene 2,3-oxide; FADH2; TPP; Mn2+; Na+; Ca2+; H+; Sulfite; methymenaquinol 7; Phosphate; L-Alanine; L-Arginine; L-Asparagine; L-Aspartate; L-Cysteine; L-Glutamine; L-Glutamate; Glycine; L-Isoleucine; L-Leucine; L-Lysine; L-Methionine; L-Phenylalanine; L-Proline; L-Serine; L-Threonine; L-Tryptophan; L-Tyrosine; L-Valine; D-Glucose; Co2+; Fe2+; Cl-; Histidine.
Boundary reactions, cytosol, leaves the system: Biomass.